Purine metabolism - Saccharolobus islandicus Y.G.57.14
KEGG pathway siy00230
Organism: Saccharolobus islandicus Y.G.57.14 (Prokaryotes > Archaea > Thermoproteota > Saccharolobus)
The steps and any description are KEGG's general ones. This genome's genes are matched to them by orthology.
Class: Metabolism > Nucleotide metabolism

## Adenine ribonucleotide biosynthesis, IMP => ADP,ATP (module M00049, complete in this genome)
(1) IMP => N6-(1,2-Dicarboxyethyl)-AMP. GTP + IMP + L-Aspartate <=> GDP + Orthophosphate + N6-(1,2-Dicarboxyethyl)-AMP (R01135, EC 6.3.4.4). Catalysed by adenylosuccinate synthase: YG5714_1972.
(2) N6-(1,2-Dicarboxyethyl)-AMP => AMP. N6-(1,2-Dicarboxyethyl)-AMP <=> Fumarate + AMP (R01083, EC 4.3.2.2). Catalysed by adenylosuccinate lyase: YG5714_1975.
(3) AMP <=> ADP. ATP + AMP <=> 2 ADP (R00127, EC 2.7.4.3). Catalysed by adenylate kinase: YG5714_1439; adenylate kinase: YG5714_1736.
(4) ADP <=> ATP. ATP + NDP <=> ADP + Nucleoside triphosphate (R00331, EC 2.7.4.6). Catalysed by nucleoside-diphosphate kinase: YG5714_1984.

## Deoxyribonucleotide biosynthesis, ADP/GDP/CDP/UDP => dATP/dGTP/dCTP/dUTP (module M00053, complete in this genome)
(1) ADP => dADP. dADP + Thioredoxin disulfide + H2O <=> Thioredoxin + ADP (R02017, EC 1.17.4.1). Catalysed by ribonucleoside-diphosphate reductase alpha chain: YG5714_1278; ribonucleoside-diphosphate reductase beta chain: YG5714_0292.
(2) dADP <=> dATP. ATP + dADP <=> ADP + dATP (R01137, EC 2.7.4.6). Catalysed by nucleoside-diphosphate kinase: YG5714_1984.
(3) New starting compound: GDP => dGDP. dGDP + Thioredoxin disulfide + H2O <=> GDP + Thioredoxin (R02019, EC 1.17.4.1). Catalysed by ribonucleoside-diphosphate reductase alpha chain: YG5714_1278; ribonucleoside-diphosphate reductase beta chain: YG5714_0292.
(4) dGDP <=> dGTP. ATP + dGDP <=> ADP + dGTP (R01857, EC 2.7.4.6). Catalysed by nucleoside-diphosphate kinase: YG5714_1984.
(5) New starting compound: CDP => dCDP. dCDP + Thioredoxin disulfide + H2O <=> Thioredoxin + CDP (R02024, EC 1.17.4.1). Catalysed by ribonucleoside-diphosphate reductase alpha chain: YG5714_1278; ribonucleoside-diphosphate reductase beta chain: YG5714_0292.
(6) dCDP => dCTP. ATP + dCDP <=> ADP + dCTP (R02326, EC 2.7.4.6). Catalysed by nucleoside-diphosphate kinase: YG5714_1984.
(7) New starting compound: UDP => dUDP. dUDP + Thioredoxin disulfide + H2O <=> Thioredoxin + UDP (R02018, EC 1.17.4.1). Catalysed by ribonucleoside-diphosphate reductase alpha chain: YG5714_1278; ribonucleoside-diphosphate reductase beta chain: YG5714_0292.
(8) dUDP => dUTP. ATP + dUDP <=> ADP + dUTP (R02331, EC 2.7.4.6). Catalysed by nucleoside-diphosphate kinase: YG5714_1984.

## De novo purine biosynthesis, PRPP + glutamine => IMP (module M00048, partly present)
(1) 5-Phospho-alpha-D-ribose 1-diphosphate + L-Glutamine => 5-Phosphoribosylamine. 5-Phosphoribosylamine + Diphosphate + L-Glutamate <=> L-Glutamine + 5-Phospho-alpha-D-ribose 1-diphosphate + H2O (R01072, EC 2.4.2.14). Catalysed by amidophosphoribosyltransferase: YG5714_1505, YG5714_1506.
(2) 5-Phosphoribosylamine => 5'-Phosphoribosylglycinamide. ATP + 5-Phosphoribosylamine + Glycine <=> ADP + Orthophosphate + 5'-Phosphoribosylglycinamide (R04144, EC 6.3.4.13). Catalysed by phosphoribosylamine---glycine ligase: YG5714_1504.
(3) 5'-Phosphoribosylglycinamide => 5'-Phosphoribosyl-N-formylglycinamide. Formate + ATP + 5'-Phosphoribosylglycinamide <=> ADP + Orthophosphate + 5'-Phosphoribosyl-N-formylglycinamide (R06974, EC 6.3.1.21). Catalysed by phosphoribosylglycinamide formyltransferase 2: YG5714_2216.
(4) 5'-Phosphoribosyl-N-formylglycinamide => 2-(Formamido)-N1-(5'-phosphoribosyl)acetamidine. ATP + 5'-Phosphoribosyl-N-formylglycinamide + L-Glutamine + H2O <=> ADP + Orthophosphate + 2-(Formamido)-N1-(5'-phosphoribosyl)acetamidine + L-Glutamate (R04463, EC 6.3.5.3). Catalysed by phosphoribosylformylglycinamidine synthase subunit PurS: YG5714_1509; phosphoribosylformylglycinamidine synthase subunit PurQ / glutaminase: YG5714_1508; phosphoribosylformylglycinamidine synthase subunit PurL: YG5714_1507.
(5) 2-(Formamido)-N1-(5'-phosphoribosyl)acetamidine => Aminoimidazole ribotide. ATP + 2-(Formamido)-N1-(5'-phosphoribosyl)acetamidine <=> ADP + Orthophosphate + Aminoimidazole ribotide (R04208, EC 6.3.3.1). Catalysed by phosphoribosylformylglycinamidine cyclo-ligase: YG5714_1503.
(6) Aminoimidazole ribotide => 5-Carboxyamino-1-(5-phospho-D-ribosyl)imidazole. ATP + Aminoimidazole ribotide + HCO3- <=> ADP + Orthophosphate + 5-Carboxyamino-1-(5-phospho-D-ribosyl)imidazole (R07404, EC 6.3.4.18). Catalysed by 5-(carboxyamino)imidazole ribonucleotide synthase: YG5714_1149.
(7) 5-Carboxyamino-1-(5-phospho-D-ribosyl)imidazole <=> 1-(5-Phospho-D-ribosyl)-5-amino-4-imidazolecarboxylate (R07405, EC 5.4.99.18). Catalysed by 5-(carboxyamino)imidazole ribonucleotide mutase: YG5714_1150.
(8) 1-(5-Phospho-D-ribosyl)-5-amino-4-imidazolecarboxylate <=> 1-(5'-Phosphoribosyl)-5-amino-4-(N-succinocarboxamide)-imidazole. ATP + 1-(5-Phospho-D-ribosyl)-5-amino-4-imidazolecarboxylate + L-Aspartate <=> ADP + Orthophosphate + 1-(5'-Phosphoribosyl)-5-amino-4-(N-succinocarboxamide)-imidazole (R04591, EC 6.3.2.6). Catalysed by phosphoribosylaminoimidazole-succinocarboxamide synthase: YG5714_1510.
(9) 1-(5'-Phosphoribosyl)-5-amino-4-(N-succinocarboxamide)-imidazole <=> 1-(5'-Phosphoribosyl)-5-amino-4-imidazolecarboxamide. 1-(5'-Phosphoribosyl)-5-amino-4-(N-succinocarboxamide)-imidazole <=> Fumarate + 1-(5'-Phosphoribosyl)-5-amino-4-imidazolecarboxamide (R04559, EC 4.3.2.2). Catalysed by adenylosuccinate lyase: YG5714_1975.
(10) 1-(5'-Phosphoribosyl)-5-amino-4-imidazolecarboxamide => 1-(5'-Phosphoribosyl)-5-formamido-4-imidazolecarboxamide. Formate + ATP + 1-(5'-Phosphoribosyl)-5-amino-4-imidazolecarboxamide <=> ADP + Orthophosphate + 1-(5'-Phosphoribosyl)-5-formamido-4-imidazolecarboxamide (R06975, EC 6.3.4.23). Catalysed by 5-formaminoimidazole-4-carboxamide-1-(beta)-D-ribofuranosyl 5'-monophosphate synthetase: YG5714_1973, YG5714_1974.
(11) 1-(5'-Phosphoribosyl)-5-formamido-4-imidazolecarboxamide <=> IMP. Reaction R01127. No gene is listed for this step.

## Guanine ribonucleotide biosynthesis, IMP => GDP,GTP (module M00050, partly present)
(1) IMP => Xanthosine 5'-phosphate. Reaction R01130. No gene is listed for this step.
(2) Xanthosine 5'-phosphate => GMP. ATP + Xanthosine 5'-phosphate + Ammonia <=> AMP + Diphosphate + GMP (R01230, EC 6.3.5.2). Catalysed by GMP synthase (glutamine-hydrolysing): YG5714_2261, YG5714_0243. Alternatively: ATP + Xanthosine 5'-phosphate + L-Glutamine + H2O <=> AMP + Diphosphate + GMP + L-Glutamate (R01231, EC 6.3.5.2). Catalysed by GMP synthase (glutamine-hydrolysing): YG5714_2261, YG5714_0243.
(3) GMP <=> GDP. Reaction R00332. No gene is listed for this step.
(4) GDP <=> GTP. ATP + GDP <=> ADP + GTP (R00330, EC 2.7.4.6). Catalysed by nucleoside-diphosphate kinase: YG5714_1984.

## Further reactions
  D-Ribose 5-phosphate => 5-Phospho-alpha-D-ribose 1-diphosphate. ATP + D-Ribose 5-phosphate <=> AMP + 5-Phospho-alpha-D-ribose 1-diphosphate (R01049, EC 2.7.6.1). Catalysed by ribose-phosphate pyrophosphokinase: YG5714_1172.
  dAMP <=> dADP. ATP + dAMP <=> ADP + dADP (R01547, EC 2.7.4.3). Catalysed by adenylate kinase: YG5714_1439; adenylate kinase: YG5714_1736.
  ADP => P1,P4-Bis(5'-adenosyl)tetraphosphate. ADP + ATP <=> Orthophosphate + P1,P4-Bis(5'-adenosyl)tetraphosphate (R00126, EC 2.7.7.53). Catalysed by ATP adenylyltransferase: YG5714_1967.
  ATP => ADP. ATP + H2O <=> ADP + Orthophosphate (R00086, EC 3.6.1.15). Catalysed by nucleoside-triphosphatase: YG5714_2968.
  ATP => 3',5'-Cyclic AMP. ATP <=> 3',5'-Cyclic AMP + Diphosphate (R00089, EC 4.6.1.1). Catalysed by adenylate cyclase, class 2: YG5714_1963.
  dGTP => dGMP. dGTP + H2O <=> dGMP + Diphosphate (R01855, EC 3.6.1.-). Catalysed by XTP/dITP diphosphohydrolase: YG5714_1791.
  N6-Succino-2-amino-2'-deoxyadenylate => dZMP. N6-Succino-2-amino-2'-deoxyadenylate <=> dZMP + Fumarate (R12851, EC 4.3.2.2). Catalysed by adenylosuccinate lyase: YG5714_1975.
  dZDP => dZTP. dZDP + ATP <=> dZTP + ADP (R12853, EC 2.7.4.6). Catalysed by nucleoside-diphosphate kinase: YG5714_1984.
  Guanosine 3'-diphosphate 5'-triphosphate <=> Guanosine 3',5'-bis(diphosphate). Guanosine 3'-diphosphate 5'-triphosphate + H2O <=> Guanosine 3',5'-bis(diphosphate) + Orthophosphate (R03409, EC 3.6.1.11, 3.6.1.40). Catalysed by exopolyphosphatase / guanosine-5'-triphosphate,3'-diphosphate pyrophosphatase: YG5714_0371.
  GTP => 3',5'-Cyclic GMP. GTP <=> 3',5'-Cyclic GMP + Diphosphate (R00434, EC 4.6.1.1). Catalysed by adenylate cyclase, class 2: YG5714_1963.
  ITP => IDP. ITP + H2O <=> IDP + Orthophosphate (R00719, EC 3.6.1.73). Catalysed by inosine/xanthosine triphosphatase: YG5714_0048.
  IDP <=> ITP. ATP + IDP <=> ADP + ITP (R00722, EC 2.7.4.6). Catalysed by nucleoside-diphosphate kinase: YG5714_1984.
  ITP => IMP. ITP + H2O <=> IMP + Diphosphate (R00720, EC 3.6.1.66). Catalysed by XTP/dITP diphosphohydrolase: YG5714_1791.
  ADP-ribose => D-Ribose 5-phosphate. ADP-ribose + H2O <=> AMP + D-Ribose 5-phosphate (R01054, EC 3.6.1.13, 3.6.1.-). Catalysed by ADP-ribose diphosphatase: YG5714_2964.
  alpha-D-Ribose 1-phosphate <=> D-Ribose 5-phosphate (R01057, EC 5.4.2.2). Catalysed by phosphomannomutase / phosphoglucomutase: YG5714_2049.
  XTP => Xanthosine 5'-phosphate. XTP + H2O <=> Xanthosine 5'-phosphate + Diphosphate (R02720, EC 3.6.1.66). Catalysed by XTP/dITP diphosphohydrolase: YG5714_1791.
  dIDP <=> dITP. ATP + dIDP <=> ADP + dITP (R03530, EC 2.7.4.6). Catalysed by nucleoside-diphosphate kinase: YG5714_1984.
  dITP => 2'-Deoxyinosine 5'-phosphate. dITP + H2O <=> 2'-Deoxyinosine 5'-phosphate + Diphosphate (R03531, EC 3.6.1.66). Catalysed by XTP/dITP diphosphohydrolase: YG5714_1791.
  Sulfate => Adenylyl sulfate. ATP + Sulfate <=> Diphosphate + Adenylyl sulfate (R00529, EC 2.7.7.4). Catalysed by sulfate adenylyltransferase: YG5714_2563.
  Adenylyl sulfate => P1,P4-Bis(5'-adenosyl)tetraphosphate. Adenylyl sulfate + ATP <=> Sulfate + P1,P4-Bis(5'-adenosyl)tetraphosphate (R01618, EC 2.7.7.53). Catalysed by ATP adenylyltransferase: YG5714_1967.

## Modules complete in this genome
  Adenine ribonucleotide biosynthesis, IMP => ADP,ATP (M00049)
  Deoxyribonucleotide biosynthesis, ADP/GDP/CDP/UDP => dATP/dGTP/dCTP/dUTP (M00053)
  PRPP biosynthesis, ribose-5P => PRPP (M00005)
